2_gapfilling_blastp (AuReMe/MeneVal): L-arginine biosynthesis I (via L-ornithine)
Organism: an organism or community that the file does not name
4 reactions and 8 genes.

reaction | equation | compartment | EC | gene rule | PMID
CARBPSYN-RXN: Carbamoyl-phosphate synthase | 2 ATP + hydrogencarbonate + L-glutamine + H2O => L-glutamate + carbamoyl phosphate + 2 ADP + phosphate + 2 H+ | cytosol | - | (c0040) or (c0041) | -
ORNCARBAMTRANSFER-RXN: Ornithine carbamoyltransferase | L-ornithine + carbamoyl phosphate <=> H+ + L-citrulline + phosphate | cytosol | - | (c5353 and c5348) or (c3448) or (c5353) or (c5348) | -
ARGSUCCINSYN-RXN: Argininosuccinate synthase | L-aspartate + ATP + L-citrulline => L-arginino-succinate + diphosphate + AMP + H+ | cytosol | - | c3929 | -
ARGSUCCINLYA-RXN: Argininosuccinate lyase | L-arginino-succinate <=> fumarate + L-arginine | cytosol | - | (c4990) or (c4919) | -